One subsystem of FNEB6-bin-6_model_KBase_model (celawson87/reverseEcology), a genome-scale metabolic model of an organism or community that the file does not name: 17 reactions and 25 genes.
The model file names no subsystems; reactions are grouped by the subsystem or pathway that their identifiers have in BiGG, VMH, KEGG or MetaCyc, so a group may be only a fragment of its pathway.

1. L-Aspartic acid:oxygen oxidoreductase (deaminating), EC 1.4.3.16, 1.4.3.2
   H2O + O2 + L-Aspartate => NH3 + H2O2 + Oxaloacetate  (cytosol_0)
   Genes: FNEB6-bin-6.genome.CDS.5440

2. 2-Oxosuccinamate amidohydrolase, EC 3.5.1.-, 3.5.1.3
   H2O + 2-Oxosuccinamate <=> NH3 + Oxaloacetate  (cytosol_0)
   Genes: FNEB6-bin-6.genome.CDS.4695

3. L-Aspartate:2-oxoglutarate aminotransferase, EC 2.6.1.1
   2-Oxoglutarate + L-Aspartate <=> L-Glutamate + Oxaloacetate  (cytosol_0)
   Genes: FNEB6-bin-6.genome.CDS.6821 or FNEB6-bin-6.genome.CDS.5604 or FNEB6-bin-6.genome.CDS.6023 or FNEB6-bin-6.genome.CDS.5251

4. L glutamine D fructose 6 phosphate isomerase deaminating, EC 2.6.1.16
   L-Glutamine + D-fructose-6-phosphate <=> L-Glutamate + D-Glucosamine phosphate  (cytosol_0)
   Genes: FNEB6-bin-6.genome.CDS.6014

5. S 1 pyrroline 5 carboxylate NAD oxidoreductase, EC 1.5.1.12
   2 H2O + NAD + 1-Pyrroline-5-carboxylate <=> NADH + L-Glutamate + H+  (cytosol_0)
   Genes: FNEB6-bin-6.genome.CDS.4990

6. L-Glutamate:NAD+ oxidoreductase (deaminating), EC 1.4.1.2, 1.4.1.3, 1.4.1.4
   H2O + NAD + L-Glutamate <=> NADH + NH3 + 2-Oxoglutarate + H+  (cytosol_0)
   Genes: FNEB6-bin-6.genome.CDS.5669

7. 2-Oxoglutaramate amidohydrolase, EC 3.5.1.-, 3.5.1.111, 3.5.1.3
   H2O + 2-Oxoglutaramate <=> NH3 + 2-Oxoglutarate  (cytosol_0)
   Genes: FNEB6-bin-6.genome.CDS.4695

8. L-Glutamate:NADP+ oxidoreductase (deaminating), EC 1.4.1.3, 1.4.1.4
   H2O + NADP + L-Glutamate <=> NADPH + NH3 + 2-Oxoglutarate + H+  (cytosol_0)
   Genes: FNEB6-bin-6.genome.CDS.5669

9. L-Glutamate:NADP+ oxidoreductase (transaminating), EC 1.4.1.13
   NADP + 2 L-Glutamate <=> NADPH + 2-Oxoglutarate + L-Glutamine + H+  (cytosol_0)
   Genes: (FNEB6-bin-6.genome.CDS.6359) and (FNEB6-bin-6.genome.CDS.8172 or FNEB6-bin-6.genome.CDS.6303 or FNEB6-bin-6.genome.CDS.3673)

10. L-aspartate:L-glutamine amido-ligase (AMP-forming), EC 6.3.5.4
   H2O + ATP + L-Aspartate + L-Glutamine => PPi + AMP + L-Glutamate + 2 H+ + L-Asparagine  (cytosol_0)
   Genes: FNEB6-bin-6.genome.CDS.8332

11. L-Glutamate:ammonia ligase (ADP-forming), EC 6.3.1.2
   ATP + NH3 + L-Glutamate => ADP + Phosphate + L-Glutamine + H+  (cytosol_0)
   Genes: ((FNEB6-bin-6.genome.CDS.7127)) or ((FNEB6-bin-6.genome.CDS.5661))

12. L-Glutamine amidohydrolase, EC 3.5.1.2, 3.5.1.38, 6.3.5.4
   H2O + L-Glutamine => NH3 + L-Glutamate  (cytosol_0)
   Genes: ((FNEB6-bin-6.genome.CDS.5472)) or ((FNEB6-bin-6.genome.CDS.8601))

13. Carbon dioxide ammonia ligase ADP forming carbamate phosphorylating, EC 6.3.4.16, 6.3.4.16-
   H2O + 2 ATP + CO2 + NH3 <=> 2 ADP + Phosphate + 3 H+ + Carbamoylphosphate  (cytosol_0)
   Genes: FNEB6-bin-6.genome.CDS.4693 or FNEB6-bin-6.genome.CDS.7509

14. L-Alanine:NAD+ oxidoreductase (deaminating), EC 1.4.1.1
   H2O + NAD + L-Alanine <=> NADH + NH3 + Pyruvate + H+  (cytosol_0)
   Genes: FNEB6-bin-6.genome.CDS.4644 or FNEB6-bin-6.genome.CDS.8299

15. L-Citrulline:L-aspartate ligase (AMP-forming), EC 6.3.4.5
   ATP + L-Aspartate + Citrulline <=> PPi + AMP + 2 H+ + L-Argininosuccinate  (cytosol_0)
   Genes: FNEB6-bin-6.genome.CDS.7578

16. 2 Nomega L argininosuccinate arginine lyase fumarate forming, EC 4.3.2.1
   L-Argininosuccinate <=> L-Arginine + Fumarate  (cytosol_0)
   Genes: FNEB6-bin-6.genome.CDS.7570

17. L-Aspartate ammonia-lyase, EC 3.5.1.38, 4.3.1.1
   L-Aspartate <=> NH3 + Fumarate  (cytosol_0)
   Genes: FNEB6-bin-6.genome.CDS.6605

Subsystem: Alanine, aspartate and glutamate metabolism